One subsystem of Path2Models BMID000000140648, a genome-scale metabolic model of Rickettsia amblyommii (strain GAT-30V): 11 reactions and 10 genes.
The model assigns no subsystems; reactions are grouped by the KEGG pathway of their KEGG reaction, so a group may be only a fragment of its pathway. Arrows are two-way because the pipeline did not curate directions.

- ATP + L-aspartate(1-) <-> 4-phosphonato-L-aspartic acid(2-) + ADP in the intracellular. ATP:L-aspartate 4-phosphotransferase (EC 2.7.2.4), encoded by MCE_07400. KEGG R00480.
- H(+) + 4-phosphonato-L-aspartic acid(2-) + NADPH <-> L-aspartate 4-semialdehyde + NADP(+) + phosphate in the intracellular. L-Aspartate-4-semialdehyde:NADP+ oxidoreductase (phosphorylating) (EC 1.2.1.11), encoded by MCE_02960. KEGG R02291.
- pyruvate + L-aspartate 4-semialdehyde <-> H(+) + H2O + (4S)-4-hydroxy-2,3,4,5-tetrahydro-(2S)-dipicolinate in the intracellular. L-aspartate-4-semialdehyde hydro-lyase [adding pyruvate and cyclizing; (2S,4S)-4-hydroxy-2,3,4,5-tetrahydrodipicolinate-forming] (EC 4.3.3.-, 4.3.3.7), encoded by MCE_03860. KEGG R10147.
- H(+) + NADPH + (S)-2,3-dihydrodipicolinate <-> (S)-2,3,4,5-tetrahydrodipicolinate(2-) + NADP(+) in the intracellular. 2,3,4,5-Tetrahydrodipicolinate:NADP+ oxidoreductase (EC 1.3.1.26), encoded by MCE_01590. KEGG R04199.
- H(+) + NADH(2-) + (S)-2,3-dihydrodipicolinate <-> (S)-2,3,4,5-tetrahydrodipicolinate(2-) + NAD(+) in the intracellular. 2,3,4,5-Tetrahydrodipicolinate:NAD+ oxidoreductase (EC 1.3.1.26), encoded by MCE_01590. KEGG R04198.
- H2O + (S)-2,3,4,5-tetrahydrodipicolinate(2-) + succinyl-CoA(5-) <-> CoA + L-2-succinylamino-6-oxoheptanedioate(3-) in the intracellular. Succinyl-CoA:2,3,4,5-tetrahydropyridine-2,6-dicarboxylate N-succinyltransferase (EC 2.3.1.117), encoded by MCE_01920. KEGG R04365.
- H(+) + UDP-N-acetylmuramoyl-L-alanyl-D-glutamyl-6-carboxy-L-lysyl-D-alanyl-D-alanine + ADP + phosphate <-> UDP-N-acetylmuramoyl-L-alanyl-D-gamma-glutamyl-meso-2,6-diaminoheptanedioate(4-) + ATP + D-alanyl-D-alanine in the intracellular. UDP-N-acetylmuramoyl-L-alanyl-D-glutamyl-meso-2,6-diaminoheptanedioate:D-alanyl-D-alanine ligase(ADP-forming) (EC 6.3.2.10, 6.3.2.15), encoded by MCE_06080. KEGG R04617.
- H(+) + UDP-N-acetylmuramoyl-L-alanyl-D-gamma-glutamyl-meso-2,6-diaminoheptanedioate(4-) + ADP + phosphate <-> ATP + meso-2,6-diaminopimelic acid dizwitterion + UDP-N-acetylmuramoyl-L-alanyl-D-glutamate(4-) in the intracellular. UDP-N-acetylmuramoyl-L-alanyl-D-glutamate:(L)-meso-2,6-diaminoheptanedioate gamma-ligase (ADP-forming) (EC 6.3.2.13), encoded by MCE_06085. KEGG R02788.
- (2S,6S)-2,6-diaminopimelic acid dizwitterion <-> meso-2,6-diaminopimelic acid dizwitterion in the intracellular. LL-2,6-Diaminoheptanedioate 2-epimerase (EC 5.1.1.7), encoded by MCE_03780. KEGG R02735.
- succinate(2-) + (2S,6S)-2,6-diaminopimelic acid dizwitterion <-> N-(3-carboxylatopropionyl)-LL-2,6-diaminopimelate(2-) + H2O in the intracellular. N-Succinyl-LL-2,6-diaminoheptanedioate amidohydrolase (EC 3.5.1.18), encoded by MCE_00350. KEGG R02734.
- H2O + but-1-ene-1,2,4-tricarboxylate <-> (2R)-homocitrate in the intracellular. 2-Hydroxybutane-1,2,4-tricarboxylate hydro-lyase (EC 4.2.1.114, 4.2.1.36, 4.2.1.79), encoded by MCE_07765. KEGG R03444.

Genes: MCE_07400, MCE_02960, MCE_06080, MCE_03860, MCE_01590, MCE_01920, MCE_00350, MCE_03780, MCE_06085, MCE_07765

Subsystem: Lysine biosynthesis